One subsystem of KB1 (AGStecher/OMM12-Resource), a genome-scale metabolic model of Enterococcus faecalis: 5 reactions and 1 gene.

1. GTP 7,8-8,9-dihydrolase, EC 3.5.4.16
   H2O + GTP -> 2 H+ + Formate + 7,8-Dihydroneopterin 3'-triphosphate  (cytosol)
   Genes: QQR13335_1

2. formamidopyrimidine nucleoside triphosphate amidohydrolase, EC 3.5.4.16
   H2O + Formamidopyrimidine nucleoside triphosphate <-> H+ + Formate + 2,5-Diaminopyrimidine nucleoside triphosphate  (cytosol)
   Genes: QQR13335_1

3. 2,5-Diaminopyrimidine nucleoside triphosphate mutase, EC 3.5.4.16
   2,5-Diaminopyrimidine nucleoside triphosphate <-> 2,5-Diamino-6-(5'-triphosphoryl-3',4'-trihydroxy-2'-oxopentyl)- amino-4-oxopyrimidine  (cytosol)
   Genes: QQR13335_1

4. 2-Amino-4-hydroxy-6-(erythro-1,2,3-trihydroxypropyl) dihydropteridine triphosphate hydrolase, EC 3.5.4.16
   2,5-Diamino-6-(5'-triphosphoryl-3',4'-trihydroxy-2'-oxopentyl)- amino-4-oxopyrimidine -> H2O + 7,8-Dihydroneopterin 3'-triphosphate  (cytosol)
   Genes: QQR13335_1

5. GTP 8,9-hydrolase, EC 3.5.4.16
   H2O + GTP -> H+ + Formamidopyrimidine nucleoside triphosphate  (cytosol)
   Genes: QQR13335_1

Subsystem: preQ0 biosynthesis